Glycolysis / Gluconeogenesis - Pseudomonas savastanoi pv. savastanoi
KEGG pathway psav00010
Organism: Pseudomonas savastanoi pv. savastanoi (Prokaryotes > Bacteria > other Gammaproteobacteria > Pseudomonas)
Projected from a reference pathway through KEGG orthologs, so not all of it need apply to this organism.
Only part of this genome's gene assignments is listed here.
Class: Metabolism > Carbohydrate metabolism

Gluconeogenesis, oxaloacetate => fructose-6P (module M00003, complete in this genome)
1) Oxaloacetate => Phosphoenolpyruvate. Reaction R00431 or R00726 or R00341.
2) Phosphoenolpyruvate <=> 2-Phospho-D-glycerate. 2-Phospho-D-glycerate <=> Phosphoenolpyruvate + H2O (R00658, EC 4.2.1.11). Catalysed by enolase 1/2/3: PSA3335_11020.
3) 2-Phospho-D-glycerate <=> 3-Phospho-D-glycerate. Reaction R01518.
4) 3-Phospho-D-glycerate <=> 3-Phospho-D-glyceroyl phosphate. ATP + 3-Phospho-D-glycerate <=> ADP + 3-Phospho-D-glyceroyl phosphate (R01512, EC 2.7.2.3). Catalysed by phosphoglycerate kinase: PSA3335_26530.
5) 3-Phospho-D-glyceroyl phosphate <=> D-Glyceraldehyde 3-phosphate. Reaction R01061 or R01063.
6) D-Glyceraldehyde 3-phosphate <=> Glycerone phosphate. Reaction R01015.
7) Glycerone phosphate + D-Glyceraldehyde 3-phosphate <=> D-Fructose 1,6-bisphosphate. D-Fructose 1,6-bisphosphate <=> Glycerone phosphate + D-Glyceraldehyde 3-phosphate (R01068, EC 4.1.2.13). Catalysed by fructose-bisphosphate aldolase, class II: PSA3335_26510.
8) D-Fructose 1,6-bisphosphate => D-Fructose 6-phosphate. D-Fructose 1,6-bisphosphate + H2O <=> D-Fructose 6-phosphate + Orthophosphate (R00762, EC 3.1.3.11). Catalysed by fructose-1,6-bisphosphatase I: PSA3335_25480.

Further reactions
- alpha-D-Glucose => alpha-D-Glucose 6-phosphate. ATP + alpha-D-Glucose <=> ADP + alpha-D-Glucose 6-phosphate (R01786, EC 2.7.1.2). Catalysed by glucokinase: PSA3335_09410.
- alpha-D-Glucose 6-phosphate <=> D-Fructose 6-phosphate (R13199, EC 5.3.1.9). Catalysed by glucose-6-phosphate isomerase: PSA3335_07700.
- Pyruvate + Thiamin diphosphate => 2-(alpha-Hydroxyethyl)thiamine diphosphate. Pyruvate + Thiamin diphosphate <=> 2-(alpha-Hydroxyethyl)thiamine diphosphate + CO2 (R00014, EC 1.2.4.1). Catalysed by pyruvate dehydrogenase E1 component: PSA3335_20655.
- 2-(alpha-Hydroxyethyl)thiamine diphosphate + Enzyme N6-(lipoyl)lysine <=> [Dihydrolipoyllysine-residue acetyltransferase] S-acetyldihydrolipoyllysine + Thiamin diphosphate (R03270, EC 1.2.4.1). Catalysed by pyruvate dehydrogenase E1 component: PSA3335_20655.
- [Dihydrolipoyllysine-residue acetyltransferase] S-acetyldihydrolipoyllysine <=> Acetyl-CoA + Enzyme N6-(dihydrolipoyl)lysine. Acetyl-CoA + Enzyme N6-(dihydrolipoyl)lysine <=> CoA + [Dihydrolipoyllysine-residue acetyltransferase] S-acetyldihydrolipoyllysine (R02569, EC 2.3.1.12). Catalysed by pyruvate dehydrogenase E2 component (dihydrolipoyllysine-residue acetyltransferase): PSA3335_24680.
- alpha-D-Glucose <=> beta-D-Glucose (R01602, EC 5.1.3.3). Catalysed by aldose 1-epimerase: PSA3335_17190.
- beta-D-Glucose => beta-D-Glucose 6-phosphate. ATP + beta-D-Glucose <=> ADP + beta-D-Glucose 6-phosphate (R01600, EC 2.7.1.2). Catalysed by glucokinase: PSA3335_09410.
- alpha-D-Glucose 6-phosphate <=> beta-D-Glucose 6-phosphate (R02739, EC 5.3.1.9). Catalysed by glucose-6-phosphate isomerase: PSA3335_07700.
- alpha-D-Glucose 6-phosphate <=> beta-D-Fructose 6-phosphate (R02740, EC 5.3.1.9). Catalysed by glucose-6-phosphate isomerase: PSA3335_07700.
- D-Glucose 1-phosphate <=> alpha-D-Glucose 6-phosphate (R00959, EC 5.4.2.2). Catalysed by phosphomannomutase / phosphoglucomutase: PSA3335_25795.

Modules complete in this genome
- Glycolysis, core module involving three-carbon compounds (M00002)
- Gluconeogenesis, oxaloacetate => fructose-6P (M00003)
